Latilactobacillus_curvatus_ELA204092_testmultiplegenomes (TheMEMOLab/SalmonMicrobialGenomeAtlas_SMGA): Glyoxylate and dicarboxylate metabolism
Organism: Latilactobacillus curvatus
4 reactions and 3 genes.
The model file names no subsystems; reactions are grouped by the subsystem or pathway that their identifiers have in BiGG, VMH, KEGG or MetaCyc, so a group may be only a fragment of its pathway.

reaction | equation | compartment | EC | gene rule | PMID
R_rxn00006: hydrogen peroxide hydrogen peroxide oxidoreductase | 2 H2O + O2 => 2 Hydrogen peroxide | cytosol | 1.11.1.21, 1.11.1.6 | Latilactobacillus_curvatus_ELA204092__testmultiplegenomes.RAST.CDS.1171 | -
R_rxn00980: 2 Phosphoglycolate phosphohydrolase | H2O + 2-Phosphoglycolate => Phosphate + Glycolate | cytosol | 3.1.3.18 | Latilactobacillus_curvatus_ELA204092__testmultiplegenomes.RAST.CDS.971 | -
R_rxn01280: Glycerate NAD plus oxidoreductase | Nicotinamide adenine dinucleotide + glyc_R <=> H+ + Nicotinamide adenine dinucleotide - reduced + 2-Hydroxy-3-oxopropanoate | cytosol | 1.1.1.60 | Latilactobacillus_curvatus_ELA204092__testmultiplegenomes.RAST.CDS.1655 | -
R_rxn01281: Glycerate NADP plus oxidoreductase | Nicotinamide adenine dinucleotide phosphate + glyc_R <=> H+ + Nicotinamide adenine dinucleotide phosphate - reduced + 2-Hydroxy-3-oxopropanoate | cytosol | 1.1.1.60 | Latilactobacillus_curvatus_ELA204092__testmultiplegenomes.RAST.CDS.1655 | -